blankName (saracardoso/Metabolic_Models): Pyrimidine metabolism
Organism: Homo sapiens
73 reactions and 75 genes.

1. MAR04030, EC 2.7.4.6
   ADP + CTP <=> ATP + CDP  (mitochondria)
   Genes: NME1-NME2 or NME3 or NME4 or NME5 or NME7 or NME6 or NME1 or NME2
   Evidence: PMID 132087

2. MAR04670, EC 2.7.4.6
   ADP + dCTP => ATP + dCDP  (cytosol)
   Genes: NME1-NME2 or NME3 or NME4 or NME5 or NME7 or NME6 or NME1 or NME2
   Evidence: PMID 11768308, 2546816, 2832402 Closed in the default model.

3. MAR04512, EC 2.7.4.14
   ADP + dCDP <=> ATP + dCMP  (cytosol)
   Genes: CMPK1
   Evidence: PMID 10462544, 11912132

4. MAR04510, EC 3.1.3.5
   dCMP + H2O => deoxycytidine + Pi  (cytosol)
   Genes: ACP3 or NT5C2 or NT5C1A or NT5C3A or NT5C or NT5E or NT5C3B or RBAK or NT5C1B or NT5M or NT5C1B-RDH14
   Evidence: PMID 11690631, 17405878, 6284244, 7999131 Closed in the default model.

5. MAR04513, EC 2.7.1.74
   ATP + deoxycytidine => ADP + dCMP + H+  (cytosol)
   Genes: DCK
   Evidence: PMID 12036920, 1657002, 213049, 8399394, 9342341, 9593124

6. MAR04514, EC 3.5.4.14
   deoxycytidine + H2O => deoxyuridine + NH3  (cytosol)
   Genes: AICDA or CDA Closed in the default model.

7. MAR06623, EC 2.7.1.21
   deoxyuridine + dGTP => dGDP + dUMP + H+  (cytosol)
   Genes: TK1
   Evidence: PMID 11812127

8. MAR04642, EC 3.1.3.-
   dUMP + H2O => deoxyuridine + Pi  (cytosol)
   Genes: NT5C or NT5M Closed in the default model.

9. MAR04644, EC 2.1.1.45
   5,10-methylene-THF + dUMP <=> dihydrofolate + dTMP  (cytosol)
   Genes: TYMS
   Evidence: PMID 15375535, 15992031, 34155, 3567221, 8621617

10. MAR04056, EC 3.1.3.5, 3.1.3.35
   dTMP + H2O => Pi + thymidine  (cytosol)
   Genes: ACP3 or NT5C2 or NT5C1A or NT5C3A or NT5C or NT5E or NT5C3B or RBAK or NT5C1B or NT5M or NT5C1B-RDH14
   Evidence: PMID 14235544, 15262124, 15990964 Closed in the default model.

11. MAR04485, EC 2.4.2.1, 2.4.2.4
   2-deoxy-D-ribose-1-phosphate + thymine <=> Pi + thymidine  (cytosol)
   Genes: TYMP or PNP
   Evidence: PMID 15262124, 15990964

12. MAR04637, EC 2.7.4.12, 2.7.4.9
   ADP + dTDP <=> ATP + dTMP  (cytosol)
   Genes: DTYMK
   Evidence: PMID 8845311

13. MAR04675, EC 2.7.4.6
   ATP + dUDP => ADP + dUTP  (mitochondria)
   Genes: NME1-NME2 or NME3 or NME4 or NME5 or NME7 or NME6 or NME1 or NME2
   Evidence: PMID 132087 Closed in the default model.

14. MAR04643, EC 3.6.1.23, 3.6.1.19
   dUTP + H2O => dUMP + H+ + PPi  (mitochondria)
   Genes: ITPA or DUT
   Evidence: PMID 8631816

15. MAR06621, EC 1.17.4.1
   dUTP + H2O + oxidized thioredoxin <=> thioredoxin + UTP  (mitochondria)
   Genes: (RRM2B and TXN2 and RRM1 and RRM2) or (RRM2B and TXN and RRM1 and RRM2)
   Evidence: PMID 6997299, 8483833

16. Ribonucleoside-Diphosphate Reductase, EC 1.17.4.1
   thioredoxin + UTP => dUTP + H2O + oxidized thioredoxin  (mitochondria)
   Evidence: PMID 6997299, 8483833 Closed in the default model.

17. MAR06615, EC 2.7.4.6
   dADP + dTTP => dATP + dTDP  (mitochondria)
   Genes: NME1-NME2 or NME3 or NME4 or NME5 or NME7 or NME6 or NME1 or NME2
   Evidence: PMID 3026468 Closed in the default model.

18. MAR06612, EC 2.7.4.9
   dADP + dTDP <=> dATP + dTMP  (mitochondria)
   Genes: DTYMK
   Evidence: PMID 8024690

19. MAR04484, EC 3.1.3.5, 3.1.3.35
   dTMP + H2O => Pi + thymidine  (mitochondria)
   Genes: ACP3 or NT5C2 or NT5C1A or NT5C3A or NT5C or NT5E or NT5C3B or RBAK or NT5C1B or NT5M or NT5C1B-RDH14
   Evidence: PMID 14235544, 15262124, 15990964 Closed in the default model.

20. DTMP Kinase in Mitochondria
   ATP + dTMP => ADP + dTDP  (mitochondria)
   Genes: DTYMK
   Evidence: PMID 17403938

21. MAR06616, EC 2.7.4.6
   dADP + dTTP => dATP + dTDP  (nucleus)
   Genes: NME1-NME2 or NME3 or NME4 or NME5 or NME7 or NME6 or NME1 or NME2
   Evidence: PMID 3026468 Closed in the default model.

22. MAR03793, EC 2.6.1.40
   2-methyl-3-oxopropanoate + alanine => D-3-amino-isobutanoate + pyruvate  (mitochondria)
   Genes: AGXT2
   Evidence: PMID 5773299 Closed in the default model.

23. MAR03931, EC 1.8.1.9
   H+ + NADPH + oxidized thioredoxin => NADP+ + thioredoxin  (cytosol)
   Genes: TXNRD2 or TXNRD3 or TXNRD1
   Evidence: PMID 10462449, 11060283, 15110392

24. MAR04008, EC 2.7.4.14, 2.7.4.4
   ADP + UDP <=> ATP + UMP  (cytosol)
   Genes: CMPK1
   Evidence: PMID 10462544, 11912132, 132087, 7581800, 8867780

25. MAR03970, EC 3.1.3.5
   H2O + UMP => Pi + uridine  (cytosol)
   Genes: NT5C2 or NT5C1A or NT5C3A or NT5C or NT5E or NT5C3B or NT5C1B or NT5M or NT5C1B-RDH14 Closed in the default model.

26. MAR03969, EC 2.7.1.48
   ITP + uridine => H+ + IDP + UMP  (cytosol)
   Genes: UCK1 or UCK2 Closed in the default model.

27. MAR04579, EC 2.4.2.3
   Pi + uridine <=> ribose-1-phosphate + uracil  (cytosol)
   Genes: UPP2 or UPP1
   Evidence: PMID 8339277

28. MAR04343, EC 2.4.2.9
   PRPP + uracil => PPi + UMP  (cytosol)
   Genes: UPRT

29. MAR04345, EC 1.3.1.2
   5,6-Dihydrouracil + NADP+ <=> H+ + NADPH + uracil  (cytosol)
   Genes: DPYD
   Evidence: PMID 15450176, 8429016

30. MAR05299, EC 2.7.1.48
   ATP + uridine => ADP + H+ + UMP  (cytosol)
   Genes: UCK1 or UCK2 or UCKL1
   Evidence: PMID 11306702, 9923963 Closed in the default model.

31. MAR05352, EC 2.7.1.48
   dUTP + uridine => dUDP + H+ + UMP  (cytosol)
   Genes: UCK1 or UCK2 or UCKL1
   Evidence: PMID 11306702, 11494055, 64250, 9923963 Closed in the default model.

32. MAR04034, EC 6.3.5.5
   2 ATP + glutamine + H2O + HCO3- => 2 ADP + carbamoyl-phosphate + glutamate + 2 H+ + Pi  (cytosol)
   Genes: CAD
   Evidence: PMID 2472341, 29209, 8089153

33. MAR04036, EC 4.1.1.23
   H+ + orotidine-5-phosphate => CO2 + UMP  (cytosol)
   Genes: UMPS
   Evidence: PMID 856170, 8631878, 9042911

34. MAR04059, EC 3.6.1.5, 3.6.1.6
   H2O + UDP => H+ + Pi + UMP  (endoplasmic reticulum)
   Genes: ENTPD2 or ENTPD1 or ENTPD3 or CANT1 or ENTPD5 or ENTPD8 or ENTPD4 or ENTPD6
   Evidence: PMID 10858452

35. MAR04060, EC 3.6.1.5, 3.6.1.6
   H2O + UDP => H+ + Pi + UMP  (extracellular)
   Genes: ENTPD2 or ENTPD1 or ENTPD3 or CANT1 or ENTPD5 or ENTPD8 or ENTPD4 or ENTPD6
   Evidence: PMID 10858452 Closed in the default model.

36. MAR04127, EC 3.6.1.8, 3.6.1.9, 3.6.1.45
   H2O + UDP-glucose => glucose-1-phosphate + 2 H+ + UMP  (cytosol)
   Genes: ENPP3 or NUDT14 or ENPP1
   Evidence: PMID 11579996, 11946484, 12429023, 12846830, 1315502, 2822037, 2848456, 3001038, 4403504, 7532398, 7860751, 8001561 Closed in the default model.

37. MAR04177, EC 3.1.3.5
   CMP + H2O => cytidine + Pi  (cytosol)
   Genes: ACP3 or NT5C2 or NT5C1A or NT5C3A or NT5C or NT5E or NT5C3B or RBAK or NT5C1B or NT5M or NT5C1B-RDH14
   Evidence: PMID 7479738 Closed in the default model.

38. MAR04182, EC 2.7.1.-
   cytidine + GTP => CMP + GDP + H+  (cytosol)
   Genes: FAM20B or FN3KRP or NOL9 or FN3K or FGGY Closed in the default model.

39. MAR04580, EC 3.5.4.5
   cytidine + H2O => NH3 + uridine  (cytosol)
   Genes: AICDA or CDA or APOBEC4
   Evidence: PMID 17066440, 17560270, 17640070, 17672864, 18306229 Closed in the default model.

40. MAR04676, EC 2.7.1.48
   cytidine + dUTP => CMP + dUDP + H+  (cytosol)
   Genes: UCK1 or UCK2 or UCKL1
   Evidence: PMID 11306702, 9923963 Closed in the default model.

41. MAR04179, EC 3.1.3.5
   CMP + H2O => cytidine + Pi  (extracellular)
   Genes: ACP3 or NT5C2 or NT5C1A or NT5C3A or NT5C or NT5E or NT5C3B or RBAK or NT5C1B or NT5M or NT5C1B-RDH14
   Evidence: PMID 7479738 Closed in the default model.

42. MAR04192, EC 3.6.1.5
   CTP + H2O => CDP + H+ + Pi  (extracellular)
   Genes: ENTPD1 or ENTPD3 or ENTPD8
   Evidence: PMID 15652174, 16752921, 17095758

43. MAR04183, EC 3.6.1.5
   CDP + H2O => CMP + H+ + Pi  (extracellular)
   Genes: ENTPD1 or ENTPD3 or ENTPD8
   Evidence: PMID 15652174, 16752921, 17095758 Closed in the default model.

44. MAR04210, EC 2.7.1.40
   H+ + PEP + UDP => pyruvate + UTP  (cytosol)
   Genes: PKM or PKLR
   Evidence: PMID 1009117, 7154942

45. MAR06627, EC 2.7.1.40
   dTDP + H+ + PEP <=> dTTP + pyruvate  (cytosol)
   Genes: PKM or PKLR
   Evidence: PMID 8967971, 10585400

46. MAR06614, EC 2.7.4.6
   dADP + dTTP => dATP + dTDP  (cytosol)
   Genes: NME1-NME2 or NME3 or NME4 or NME5 or NME7 or NME6 or NME1 or NME2
   Evidence: PMID 3026468 Closed in the default model.

47. MAR04635, EC 2.7.4.6
   ADP + dTTP => ATP + dTDP  (cytosol)
   Genes: NME1-NME2 or NME3 or NME4 or NME5 or NME7 or NME6 or NME1 or NME2
   Evidence: PMID 132087 Closed in the default model.

48. MAR04006, EC 2.7.4.6
   ADP + UTP => ATP + UDP  (cytosol)
   Genes: NME1-NME2 or NME3 or NME4 or NME5 or NME7 or NME6 or NME1 or NME2
   Evidence: PMID 132087 Closed in the default model.

49. MAR04032, EC 6.3.4.2
   ATP + NH3 + UTP => ADP + CTP + H+ + Pi  (cytosol)
   Genes: CTPS2 or CTPS1
   Evidence: PMID 10064135, 7695960, 8365402, 932036

50. MAR04028, EC 2.7.4.6
   ADP + CTP => ATP + CDP  (cytosol)
   Genes: NME1-NME2 or NME3 or NME4 or NME5 or NME7 or NME6 or NME1 or NME2
   Evidence: PMID 132087 Closed in the default model.

51. MAR04194, EC 6.3.4.2
   ATP + glutamine + H2O + UTP => ADP + CTP + glutamate + 2 H+ + Pi  (cytosol)
   Genes: CTPS2 or CTPS1
   Evidence: PMID 16820675, 932036 Closed in the default model.

52. MAR04211, EC 3.6.1.19
   H2O + UTP => H+ + PPi + UMP  (extracellular)
   Genes: ITPA
   Evidence: PMID 15652174, 16752921, 17095758

53. MAR04346, EC 3.5.2.2
   5,6-Dihydrouracil + H2O => 3-ureidopropionate + H+  (cytosol)
   Genes: DPYSL2 or DPYSL3 or DPYS
   Evidence: PMID 2827580 Closed in the default model.

54. MAR04470, EC 1.3.1.2
   H+ + NADH + thymine => dihydrothymine + NAD+  (cytosol)
   Genes: DPYD
   Evidence: PMID 1260500, 8615641

55. MAR04736, EC 3.5.2.2
   dihydrothymine + H2O => 3-ureidoisobutyrate + H+  (cytosol)
   Genes: DPYS
   Evidence: PMID 17065093 Closed in the default model.

56. MAR04819, EC 3.5.1.6
   3-ureidoisobutyrate + H+ + H2O => CO2 + D-3-amino-isobutanoate + NH3  (cytosol)
   Genes: UPB1
   Evidence: PMID 10542323, 3678231 Closed in the default model.

57. Beta-Ureidopropionase (D-3-Amino-Isobutanoate Forming), EC 3.5.1.6
   3-ureidoisobutyrate + 2 H+ + H2O => CO2 + D-3-amino-isobutanoate + NH4+  (cytosol)
   Genes: UPB1
   Evidence: PMID 11508704, 5773299 Closed in the default model.

58. MAR04471, EC 1.3.1.2
   H+ + NADH + thymine => dihydrothymine + NAD+  (mitochondria)
   Genes: DPYD
   Evidence: PMID 1260500, 8615641

59. MAR04472, EC 1.3.1.2
   H+ + NADPH + thymine => dihydrothymine + NADP+  (cytosol)
   Genes: DPYD
   Evidence: PMID 15450176

60. MAR04577, EC 2.4.2.10
   orotidine-5-phosphate + PPi <=> orotate + PRPP  (cytosol)
   Genes: UMPS
   Evidence: PMID 6338005

61. MAR04575, EC 1.3.5.2, 1.3.1.14
   (S)-dihydroorotate [cytosol] + ubiquinone [mitochondria] <=> orotate [cytosol] + ubiquinol [mitochondria]
   Genes: DHODH
   Evidence: PMID 184741, 199900, 216313, 2540819, 3733756, 6186531, 7196415, 8925840, 9179295

62. MAR04608, EC 3.5.2.3
   (S)-dihydroorotate + H2O => H+ + N-carbamoyl-L-aspartate  (cytosol)
   Genes: CAD
   Evidence: PMID 2903106, 4831620 Closed in the default model.

63. MAR04050, EC 2.1.3.2
   H+ + N-carbamoyl-L-aspartate + Pi => aspartate + carbamoyl-phosphate  (cytosol)
   Genes: CAD
   Evidence: PMID 13319326, 29209 Closed in the default model.

64. MAR04672, EC 3.5.4.13
   dCTP + H2O => dUTP + NH3  (cytosol) Closed in the default model.

65. MAR04673, EC 2.7.4.6
   ADP + dUTP => ATP + dUDP  (cytosol)
   Genes: NME1-NME2 or NME3 or NME4 or NME5 or NME7 or NME6 or NME1 or NME2
   Evidence: PMID 132087 Closed in the default model.

66. DUTP Diphosphatase
   dUTP + H2O => dUMP + H+ + PPi  (cytosol) Closed in the default model.

67. MAR06622, EC 1.17.4.1
   thioredoxin + UTP => dUTP + H2O + oxidized thioredoxin  (nucleus)
   Genes: (RRM2B and TXN2 and RRM1 and RRM2) or (RRM2B and TXN and RRM1 and RRM2)
   Evidence: PMID 6997299, 8483833

68. MAR06624, EC 2.7.1.21
   deoxyuridine + dGTP => dGDP + dUMP + H+  (mitochondria)
   Genes: TK2
   Evidence: PMID 11812127

69. MAR08072
   2-deoxy-D-ribose-1-phosphate + H2O => deoxyribose + Pi  (cytosol) Closed in the default model.

70. MAR08637
   cytosine + H2O => NH3 + uracil  (cytosol)

71. 2-Deoxyguanosine 5-Triphosphate Pyrophosphohydrolase, EC 3.6.1.19
   H2O + dGTP <=> H+ + PPi + dGMP  (extracellular)
   Genes: ITPA
   Evidence: PMID 15652174, 16752921, 17095758

72. DTTP Nucleotidohydrolase, EC 3.6.1.39
   H2O + dTTP => H+ + Pi + dTDP  (extracellular)
   Genes: ENTPD1 or ENTPD3 or ENTPD8
   Evidence: PMID 1320895, 6097526, 6297538 Closed in the default model.

73. DTDP Diphosphohydrolase, EC 3.6.1.5
   H2O + dTDP => H+ + Pi + dTMP  (extracellular)
   Genes: ENTPD1 or ENTPD3 or ENTPD8
   Evidence: PMID 15652174, 16752921, 17095758 Closed in the default model.